Transport, periplasmatic in Helicobacter pylori HP250BFii
Subsystem of AGORA2 Helicobacter pylori HP250BFii, a genome-scale metabolic model of Helicobacter pylori HP250BFii, version 2.01. It holds 202 reactions.
Reactions are grouped by the subsystem they have in other AGORA2 strains.

reaction | equation | compartment | EC | gene rule | PMID
7-Aminoclonazepam diffusion extracellular to periplasm | 7-Aminoclonazepam [extracellular] ⇌ 7-Aminoclonazepam [periplasm] | several | - | - | -
7-Aminoclonazepam transport, reversible, hypothetical reaction, periplasmatic | 7-Aminoclonazepam [periplasm] ⇌ 7-Aminoclonazepam [cytoplasm] | several | - | - | -
acetoacetate diffusion extracellular to periplasm | Acetoacetate [extracellular] ⇌ Acetoacetate [periplasm] | several | - | - | -
Acetoacetate Transport via Proton Symport, periplasmatic | Acetoacetate [periplasm] + H+ [periplasm] ⇌ Acetoacetate [cytoplasm] + H+ [cytoplasm] | several | - | - | -
acetate diffusion extracellular to periplasm | Acetate [extracellular] ⇌ Acetate [periplasm] | several | - | - | -
acetate transporter, periplasmatic | Acetate [periplasm] ⇌ Acetate [cytoplasm] | several | - | - | -
Adenine diffusion extracellular to periplasm | Adenine [extracellular] ⇌ Adenine [periplasm] | several | - | - | -
Adenosylcobalamin diffusion extracellular to periplasm | Adenosylcobalamin [extracellular] ⇌ Adenosylcobalamin [periplasm] | several | - | - | -
Adenosylcobalamin transport via ABC system, periplasmatic | Adenosylcobalamin [periplasm] + ATP [cytoplasm] + H2O [cytoplasm] → Adenosylcobalamin [cytoplasm] + ADP [cytoplasm] + H+ [cytoplasm] + phosphate [cytoplasm] | several | - | - | -
2-Oxoglutarate diffusion extracellular to periplasm | 2-Oxoglutarate [extracellular] ⇌ 2-Oxoglutarate [periplasm] | several | - | - | -
2-oxoglutarate reversible transport via symport, periplasmatic | 2-Oxoglutarate [periplasm] + H+ [periplasm] ⇌ 2-Oxoglutarate [cytoplasm] + H+ [cytoplasm] | several | - | - | -
L-alanyl-L-aspartate diffusion extracellular to periplasm | L-alanyl-L-aspartate [extracellular] ⇌ L-alanyl-L-aspartate [periplasm] | several | - | - | -
L-alanyl-L-aspartate transport via ABC system, periplasmatic | L-alanyl-L-aspartate [periplasm] + ATP [cytoplasm] + H2O [cytoplasm] → ADP [cytoplasm] + L-alanyl-L-aspartate [cytoplasm] + H+ [cytoplasm] + phosphate [cytoplasm] | several | - | - | -
L-alanyl-L-glutamine diffusion extracellular to periplasm | L-alanyl-L-glutamine [extracellular] ⇌ L-alanyl-L-glutamine [periplasm] | several | - | - | -
L-alanyl-L-glutamine transport via ABC system, periplasmatic | L-alanyl-L-glutamine [periplasm] + ATP [cytoplasm] + H2O [cytoplasm] → ADP [cytoplasm] + L-alanyl-L-glutamine [cytoplasm] + H+ [cytoplasm] + phosphate [cytoplasm] | several | - | - | -
L-alanyl-L-glutamate diffusion extracellular to periplasm | L-alanyl-L-glutamate [extracellular] ⇌ L-alanyl-L-glutamate [periplasm] | several | - | - | -
L-alanyl-L-glutamate transport via ABC system, periplasmatic | L-alanyl-L-glutamate [periplasm] + ATP [cytoplasm] + H2O [cytoplasm] → ADP [cytoplasm] + L-alanyl-L-glutamate [cytoplasm] + H+ [cytoplasm] + phosphate [cytoplasm] | several | - | - | -
L-alanylglycine diffusion extracellular to periplasm | L-alanylglycine [extracellular] ⇌ L-alanylglycine [periplasm] | several | - | - | -
L-alanylglycine transport via ABC system, periplasmatic | L-alanylglycine [periplasm] + ATP [cytoplasm] + H2O [cytoplasm] → ADP [cytoplasm] + L-alanylglycine [cytoplasm] + H+ [cytoplasm] + phosphate [cytoplasm] | several | - | - | -
L-alanyl-L-histidine diffusion extracellular to periplasm | L-alanyl-L-histidine [extracellular] ⇌ L-alanyl-L-histidine [periplasm] | several | - | - | -
L-alanyl-L-histidine transport via ABC system, periplasmatic | L-alanyl-L-histidine [periplasm] + ATP [cytoplasm] + H2O [cytoplasm] → ADP [cytoplasm] + L-alanyl-L-histidine [cytoplasm] + H+ [cytoplasm] + phosphate [cytoplasm] | several | - | - | -
L-alanyl-L-leucine diffusion extracellular to periplasm | L-alanyl-L-leucine [extracellular] ⇌ L-alanyl-L-leucine [periplasm] | several | - | - | -
L-alanyl-L-leucine transport via ABC system, periplasmatic | L-alanyl-L-leucine [periplasm] + ATP [cytoplasm] + H2O [cytoplasm] → ADP [cytoplasm] + L-alanyl-L-leucine [cytoplasm] + H+ [cytoplasm] + phosphate [cytoplasm] | several | - | - | -
L-alanyl-L-threonine diffusion extracellular to periplasm | L-alanyl-L-threonine [extracellular] ⇌ L-alanyl-L-threonine [periplasm] | several | - | - | -
L-alanyl-L-threonine transport via ABC system, periplasmatic | L-alanyl-L-threonine [periplasm] + ATP [cytoplasm] + H2O [cytoplasm] → ADP [cytoplasm] + L-alanyl-L-threonine [cytoplasm] + H+ [cytoplasm] + phosphate [cytoplasm] | several | - | - | -
L-alanine diffusion extracellular to periplasm | L-alanine [extracellular] ⇌ L-alanine [periplasm] | several | - | - | -
L-Alanine Reversible Transport via Proton Symport, periplasmatic | L-alanine [periplasm] + H+ [periplasm] ⇌ L-alanine [cytoplasm] + H+ [cytoplasm] | several | - | - | -
7-Amino Nitrozepam diffusion extracellular to periplasm | 7-Amino Nitrozepam [extracellular] ⇌ 7-Amino Nitrozepam [periplasm] | several | - | - | -
7-Amino Nitrozepam transport, reversible, hypothetical reaction, periplasmatic | 7-Amino Nitrozepam [periplasm] ⇌ 7-Amino Nitrozepam [cytoplasm] | several | - | - | -
D-Arabinose diffusion extracellular to periplasm | D-Arabinose [extracellular] ⇌ D-Arabinose [periplasm] | several | - | - | -
D-Arabinose transport via proton symport, periplasmatic | D-Arabinose [periplasm] + H+ [periplasm] ⇌ D-Arabinose [cytoplasm] + H+ [cytoplasm] | several | - | - | -
L-arginine diffusion extracellular to periplasm | L-arginine [extracellular] ⇌ L-arginine [periplasm] | several | - | - | -
L-arginine transport via ABC system, periplasmatic | L-arginine [periplasm] + ATP [cytoplasm] + H2O [cytoplasm] → ADP [cytoplasm] + L-arginine [cytoplasm] + H+ [cytoplasm] + phosphate [cytoplasm] | several | 3.6.3.21 | - | -
L-asparagine diffusion extracellular to periplasm | L-asparagine [extracellular] ⇌ L-asparagine [periplasm] | several | - | - | -
L-asparagine reversible transport via proton symport, periplasmatic | L-asparagine [periplasm] + H+ [periplasm] ⇌ L-asparagine [cytoplasm] + H+ [cytoplasm] | several | - | - | -
L-aspartate diffusion extracellular to periplasm | L-aspartate [extracellular] ⇌ L-aspartate [periplasm] | several | - | - | -
L-aspartate reversible transport via proton symport, periplasmatic | L-aspartate [periplasm] + H+ [periplasm] ⇌ L-aspartate [cytoplasm] + H+ [cytoplasm] | several | - | - | -
Biotin diffusion extracellular to periplasm | Biotin [extracellular] ⇌ Biotin [periplasm] | several | - | - | -
butyrate diffusion extracellular to periplasm | Butyrate [extracellular] ⇌ Butyrate [periplasm] | several | - | - | -
Butyrate Transport via Proton Symport, Reversible, periplasmatic | Butyrate [periplasm] + H+ [periplasm] ⇌ Butyrate [cytoplasm] + H+ [cytoplasm] | several | - | - | -
Benzamide transport via proton symport, periplasm | Benzamide [periplasm] + H+ [periplasm] ⇌ Benzamide [cytoplasm] + H+ [cytoplasm] | several | - | - | -
beta-glucuronidase reaction product export Benzoate, periplasmatic | benzoate [cytoplasm] → benzoate [periplasm] | several | - | - | -
benzoate diffusion extracellular to periplasm | benzoate [extracellular] ⇌ benzoate [periplasm] | several | - | - | -
calcium(2+) diffusion extracellular to periplasm | calcium(2+) [extracellular] ⇌ calcium(2+) [periplasm] | several | 3.6.3.8 | - | -
Calcium transport via proton antiport, irreversible, periplasmatic | calcium(2+) [periplasm] + H+ [cytoplasm] → calcium(2+) [cytoplasm] + H+ [periplasm] | several | - | - | -
L-cysteinylglycine diffusion extracellular to periplasm | L-cysteinylglycine [extracellular] ⇌ L-cysteinylglycine [periplasm] | several | - | - | -
L-cysteinylglycine transport via ABC system, periplasmatic | ATP [cytoplasm] + L-cysteinylglycine [periplasm] + H2O [cytoplasm] → ADP [cytoplasm] + L-cysteinylglycine [cytoplasm] + H+ [cytoplasm] + phosphate [cytoplasm] | several | - | - | -
Chloramphenicol diffusion extracellular to periplasm | Chloramphenicol [extracellular] ⇌ Chloramphenicol [periplasm] | several | - | - | -
Chloramphenicol transport, reversible, hypothetical reaction, periplasmatic | Chloramphenicol [periplasm] ⇌ Chloramphenicol [cytoplasm] | several | - | - | -
Chloride diffusion extracellular to periplasm | Chloride [extracellular] ⇌ Chloride [periplasm] | several | - | - | -
Major Facilitator(MFS) TCDB:2.A.1.14.6, periplasmatic | Chloride [periplasm] ⇌ Chloride [cytoplasm] | several | - | - | -
carbon dioxide diffusion extracellular to periplasm | CO2 [extracellular] ⇌ CO2 [periplasm] | several | - | - | -
CO2 Transporter via Diffusion, periplasmatic | CO2 [periplasm] ⇌ CO2 [cytoplasm] | several | - | - | -
Co2+ diffusion extracellular to periplasm | Co2+ [extracellular] ⇌ Co2+ [periplasm] | several | - | - | -
cobalt transport in/out via permease (no H+), periplasmatic | Co2+ [cytoplasm] ⇌ Co2+ [periplasm] | several | - | - | -
Cu2+ diffusion extracellular to periplasm | Cu2+ [extracellular] ⇌ Cu2+ [periplasm] | several | - | - | -
Copper transport via ABC system, periplasmatic | ATP [cytoplasm] + Cu2+ [periplasm] + H2O [cytoplasm] → ADP [cytoplasm] + Cu2+ [cytoplasm] + H+ [cytoplasm] + phosphate [cytoplasm] | several | - | - | -
L-cysteine diffusion extracellular to periplasm | L-cysteine [extracellular] ⇌ L-cysteine [periplasm] | several | - | - | -
L-cysteine reversible transport via proton symport, periplasmatic | L-cysteine [periplasm] + H+ [periplasm] ⇌ L-cysteine [cytoplasm] + H+ [cytoplasm] | several | - | - | -
Clonazepam diffusion extracellular to periplasm | Clonazepam [extracellular] ⇌ Clonazepam [periplasm] | several | - | - | -
Clonazepam transport, reversible, hypothetical reaction, periplasmatic | Clonazepam [periplasm] ⇌ Clonazepam [cytoplasm] | several | - | - | -
laurate diffusion extracellular to periplasm | laurate [extracellular] ⇌ laurate [periplasm] | several | - | - | -
Fatty acid (dodecanoate) transport via facilitated irreversible diffusion, periplasmatic | laurate [periplasm] ⇌ laurate [cytoplasm] | several | - | - | -
Fe2+ diffusion extracellular to periplasm | Fe2+ [extracellular] ⇌ Fe2+ [periplasm] | several | - | - | -
iron (II) transport via ABC system, periplasmatic | ATP [cytoplasm] + Fe2+ [periplasm] + H2O [cytoplasm] → ADP [cytoplasm] + Fe2+ [cytoplasm] + H+ [cytoplasm] + phosphate [cytoplasm] | several | - | - | -
Fe3+ diffusion extracellular to periplasm | Fe3+ [extracellular] ⇌ Fe3+ [periplasm] | several | - | - | -
iron (III) transport via ABC system, periplasmatic | ATP [cytoplasm] + Fe3+ [periplasm] + H2O [cytoplasm] → ADP [cytoplasm] + Fe3+ [cytoplasm] + H+ [cytoplasm] + phosphate [cytoplasm] | several | 3.6.3.30 | - | -
Folate diffusion extracellular to periplasm | Folate [extracellular] ⇌ Folate [periplasm] | several | - | - | -
FOLt, periplasmatic | Folate [periplasm] + H+ [periplasm] ⇌ Folate [cytoplasm] + H+ [cytoplasm] | several | - | - | -
Fumarate diffusion extracellular to periplasm | Fumarate [extracellular] ⇌ Fumarate [periplasm] | several | - | - | -
fumarate reversible transport via symport, periplasmatic | Fumarate [periplasm] + H+ [periplasm] ⇌ Fumarate [cytoplasm] + H+ [cytoplasm] | several | - | - | -
D-Galactose diffusion extracellular to periplasm | D-Galactose [extracellular] ⇌ D-Galactose [periplasm] | several | - | - | -
D-Galactose Transport via Proton Symport, periplasmatic | D-Galactose [periplasm] + 2 H+ [periplasm] ⇌ D-Galactose [cytoplasm] + 2 H+ [cytoplasm] | several | - | - | -
D-gluconate diffusion extracellular to periplasm | D-gluconate [extracellular] ⇌ D-gluconate [periplasm] | several | - | - | -
D-gluconate transport via proton symport, reversible, periplasmatic | D-gluconate [periplasm] + H+ [periplasm] ⇌ D-gluconate [cytoplasm] + H+ [cytoplasm] | several | - | - | -
D-glucose diffusion extracellular to periplasm | D-glucose [extracellular] ⇌ D-glucose [periplasm] | several | - | - | -
D-glucose transport in via proton symport, periplasmatic | D-glucose [periplasm] + H+ [periplasm] → D-glucose [cytoplasm] + H+ [cytoplasm] | several | - | - | -
L-glutamine diffusion extracellular to periplasm | L-glutamine [extracellular] ⇌ L-glutamine [periplasm] | several | - | - | -
L-glutamate diffusion extracellular to periplasm | L-glutamate [extracellular] ⇌ L-glutamate [periplasm] | several | - | - | -
Na+/glutamate symport (reversible), periplasmatic | L-glutamate [periplasm] + Sodium [periplasm] ⇌ L-glutamate [cytoplasm] + Sodium [cytoplasm] | several | - | - | -
Glycyl-L-asparagine diffusion extracellular to periplasm | Glycyl-L-asparagine [extracellular] ⇌ Glycyl-L-asparagine [periplasm] | several | - | - | -
Glycyl-L-asparagine transport via ABC system, periplasmatic | ATP [cytoplasm] + Glycyl-L-asparagine [periplasm] + H2O [cytoplasm] → ADP [cytoplasm] + Glycyl-L-asparagine [cytoplasm] + H+ [cytoplasm] + phosphate [cytoplasm] | several | - | - | -
Glycyl-L-aspartate diffusion extracellular to periplasm | Glycyl-L-aspartate [extracellular] ⇌ Glycyl-L-aspartate [periplasm] | several | - | - | -
Glycyl-L-aspartate transport via ABC system, periplasmatic | ATP [cytoplasm] + Glycyl-L-aspartate [periplasm] + H2O [cytoplasm] → ADP [cytoplasm] + Glycyl-L-aspartate [cytoplasm] + H+ [cytoplasm] + phosphate [cytoplasm] | several | - | - | -
glycine betaine diffusion extracellular to periplasm | glycine betaine [extracellular] ⇌ glycine betaine [periplasm] | several | - | - | -
Glycine betaine transport via ABC system, periplasmatic | ATP [cytoplasm] + glycine betaine [periplasm] + H2O [cytoplasm] → ADP [cytoplasm] + glycine betaine [cytoplasm] + H+ [cytoplasm] + phosphate [cytoplasm] | several | - | - | -
Gly-Cys diffusion extracellular to periplasm | Gly-Cys [extracellular] ⇌ Gly-Cys [periplasm] | several | - | - | -
Gly-Cys ABC transporter, periplasmatic | ATP [cytoplasm] + Gly-Cys [periplasm] + H2O [cytoplasm] → ADP [cytoplasm] + Gly-Cys [cytoplasm] + H+ [cytoplasm] + phosphate [cytoplasm] | several | - | - | -
Glycyl-L-glutamine diffusion extracellular to periplasm | Glycyl-L-glutamine [extracellular] ⇌ Glycyl-L-glutamine [periplasm] | several | - | - | -
Glycyl-L-glutamine transport via ABC system, periplasmatic | ATP [cytoplasm] + Glycyl-L-glutamine [periplasm] + H2O [cytoplasm] → ADP [cytoplasm] + Glycyl-L-glutamine [cytoplasm] + H+ [cytoplasm] + phosphate [cytoplasm] | several | - | - | -
Glycyl-L-glutamate diffusion extracellular to periplasm | Glycyl-L-glutamate [extracellular] ⇌ Glycyl-L-glutamate [periplasm] | several | - | - | -
Glycyl-L-glutamate transport via ABC system, periplasmatic | ATP [cytoplasm] + Glycyl-L-glutamate [periplasm] + H2O [cytoplasm] → ADP [cytoplasm] + Glycyl-L-glutamate [cytoplasm] + H+ [cytoplasm] + phosphate [cytoplasm] | several | - | - | -
Glycylleucine diffusion extracellular to periplasm | Glycylleucine [extracellular] ⇌ Glycylleucine [periplasm] | several | - | - | -
Transport of Glycylleucine by the Apical Pept1 Amino Acid Transporters, periplasmatic | Glycylleucine [periplasm] + H+ [periplasm] → Glycylleucine [cytoplasm] + H+ [cytoplasm] | several | - | - | -
Glycyl-L-methionine diffusion extracellular to periplasm | Glycyl-L-methionine [extracellular] ⇌ Glycyl-L-methionine [periplasm] | several | - | - | -
Glycyl-L-methionine transport via ABC system, periplasmatic | ATP [cytoplasm] + Glycyl-L-methionine [periplasm] + H2O [cytoplasm] → ADP [cytoplasm] + Glycyl-L-methionine [cytoplasm] + H+ [cytoplasm] + phosphate [cytoplasm] | several | - | - | -
Glycylphenylalanine diffusion extracellular to periplasm | Glycylphenylalanine [extracellular] ⇌ Glycylphenylalanine [periplasm] | several | - | - | -
Glycyl-L-phenylalanine transport via ABC system, periplasmatic | ATP [cytoplasm] + Glycylphenylalanine [periplasm] + H2O [cytoplasm] → ADP [cytoplasm] + Glycylphenylalanine [cytoplasm] + H+ [cytoplasm] + phosphate [cytoplasm] | several | - | - | -
Glycylproline diffusion extracellular to periplasm | Glycylproline [extracellular] ⇌ Glycylproline [periplasm] | several | - | - | -
Glycyl-L-proline transport via ABC system, periplasmatic | ATP [cytoplasm] + Glycylproline [periplasm] + H2O [cytoplasm] → ADP [cytoplasm] + Glycylproline [cytoplasm] + H+ [cytoplasm] + phosphate [cytoplasm] | several | - | - | -
Glycyl-L-tyrosine diffusion extracellular to periplasm | Glycyl-L-tyrosine [extracellular] ⇌ Glycyl-L-tyrosine [periplasm] | several | - | - | -
Glycyl-L-tyrosine transport via ABC system, periplasmatic | ATP [cytoplasm] + Glycyl-L-tyrosine [periplasm] + H2O [cytoplasm] → ADP [cytoplasm] + Glycyl-L-tyrosine [cytoplasm] + H+ [cytoplasm] + phosphate [cytoplasm] | several | - | - | -
Glycine diffusion extracellular to periplasm | Glycine [extracellular] ⇌ Glycine [periplasm] | several | - | - | -
Water diffusion extracellular to periplasm | H2O [extracellular] ⇌ H2O [periplasm] | several | - | - | -
H2O Transport via Diffusion, periplasmatic | H2O [periplasm] ⇌ H2O [cytoplasm] | several | - | - | -
Hydrogen sulfide diffusion extracellular to periplasm | Hydrogen sulfide [extracellular] ⇌ Hydrogen sulfide [periplasm] | several | - | - | -
h2s transport (diffusion), periplasmatic | Hydrogen sulfide [periplasm] ⇌ Hydrogen sulfide [cytoplasm] | several | - | - | -
L-histidine diffusion extracellular to periplasm | L-histidine [extracellular] ⇌ L-histidine [periplasm] | several | - | - | -
L-histidine reversible transport via proton symport, periplasmatic | H+ [periplasm] + L-histidine [periplasm] ⇌ H+ [cytoplasm] + L-histidine [cytoplasm] | several | - | - | -
Hypoxanthine diffusion extracellular to periplasm | Hypoxanthine [extracellular] ⇌ Hypoxanthine [periplasm] | several | - | - | -
Hypoxanthine Transport, periplasmatic | Hypoxanthine [periplasm] ⇌ Hypoxanthine [cytoplasm] | several | - | - | -
proton diffusion extracellular to periplasm | H+ [extracellular] ⇌ H+ [periplasm] | several | - | - | -
L-isoleucine diffusion extracellular to periplasm | L-isoleucine [extracellular] ⇌ L-isoleucine [periplasm] | several | - | - | -
L-isoleucine reversible transport via proton symport, periplasmatic | H+ [periplasm] + L-isoleucine [periplasm] ⇌ H+ [cytoplasm] + L-isoleucine [cytoplasm] | several | - | - | -
potassium diffusion extracellular to periplasm | potassium [extracellular] ⇌ potassium [periplasm] | several | - | - | -
potassium transport via uniport reversible (facilitated diffusion), periplasmatic | potassium [periplasm] ⇌ potassium [cytoplasm] | several | - | - | -
ZN2t4, periplasmatic | H+ [periplasm] + potassium [periplasm] + Zinc [cytoplasm] ⇌ H+ [cytoplasm] + potassium [cytoplasm] + Zinc [periplasm] | several | - | - | -
Zinc diffusion extracellular to periplasm | Zinc [extracellular] ⇌ Zinc [periplasm] | several | - | - | -
L-lactate diffusion extracellular to periplasm | L-lactate [extracellular] ⇌ L-lactate [periplasm] | several | - | - | -
L-Lactate Reversible Transport via Proton Symport, periplasmatic | H+ [periplasm] + L-lactate [periplasm] ⇌ H+ [cytoplasm] + L-lactate [cytoplasm] | several | - | - | -
L-leucine diffusion extracellular to periplasm | L-leucine [extracellular] ⇌ L-leucine [periplasm] | several | - | - | -
L-leucine reversible transport via proton symport, periplasmatic | H+ [periplasm] + L-leucine [periplasm] ⇌ H+ [cytoplasm] + L-leucine [cytoplasm] | several | - | - | -
L-lysine diffusion extracellular to periplasm | L-lysine [extracellular] ⇌ L-lysine [periplasm] | several | - | - | -
L-lysine transport out via proton antiport reversible, periplasmatic | H+ [periplasm] + L-lysine [cytoplasm] ⇌ H+ [cytoplasm] + L-lysine [periplasm] | several | - | - | -
(S)-malate(2-) diffusion extracellular to periplasm | L-malate [extracellular] ⇌ L-malate [periplasm] | several | - | - | -
na1[c]/malate symporter, periplasmatic | L-malate [periplasm] + Sodium [periplasm] ⇌ L-malate [cytoplasm] + Sodium [cytoplasm] | several | - | - | -
L-malate reversible transport via proton symport, periplasmatic | H+ [periplasm] + L-malate [periplasm] ⇌ H+ [cytoplasm] + L-malate [cytoplasm] | several | - | - | -
L-methionyl-L-alanine diffusion extracellular to periplasm | L-methionyl-L-alanine [extracellular] ⇌ L-methionyl-L-alanine [periplasm] | several | - | - | -
L-methionyl-L-alanine transport via ABC system, periplasmatic | ATP [cytoplasm] + H2O [cytoplasm] + L-methionyl-L-alanine [periplasm] → ADP [cytoplasm] + H+ [cytoplasm] + L-methionyl-L-alanine [cytoplasm] + phosphate [cytoplasm] | several | - | - | -
L-methionine-R-sulfoxide diffusion extracellular to periplasm | L-methionine-R-sulfoxide [extracellular] ⇌ L-methionine-R-sulfoxide [periplasm] | several | - | - | -
L-methionine R-oxide transport via ABC system, periplasmatic | ATP [cytoplasm] + H2O [cytoplasm] + L-methionine-R-sulfoxide [periplasm] → ADP [cytoplasm] + H+ [cytoplasm] + L-methionine-R-sulfoxide [cytoplasm] + phosphate [cytoplasm] | several | - | - | -
L-Methionine Sulfoxide diffusion extracellular to periplasm | L-Methionine Sulfoxide [extracellular] ⇌ L-Methionine Sulfoxide [periplasm] | several | - | - | -
L-methionine S-oxide transport via ABC system, periplasmatic | ATP [cytoplasm] + H2O [cytoplasm] + L-Methionine Sulfoxide [periplasm] → ADP [cytoplasm] + H+ [cytoplasm] + L-Methionine Sulfoxide [cytoplasm] + phosphate [cytoplasm] | several | - | - | -
D-Methionine diffusion extracellular to periplasm | D-Methionine [extracellular] ⇌ D-Methionine [periplasm] | several | - | - | -
D-methionine transport via ABC system, periplasmatic | ATP [cytoplasm] + H2O [cytoplasm] + D-Methionine [periplasm] → ADP [cytoplasm] + H+ [cytoplasm] + D-Methionine [cytoplasm] + phosphate [cytoplasm] | several | - | - | -
L-methionine diffusion extracellular to periplasm | L-methionine [extracellular] ⇌ L-methionine [periplasm] | several | - | - | -
L-methionine transport via ABC system, periplasmatic | ATP [cytoplasm] + H2O [cytoplasm] + L-methionine [periplasm] → ADP [cytoplasm] + H+ [cytoplasm] + L-methionine [cytoplasm] + phosphate [cytoplasm] | several | - | - | -
magnesium diffusion extracellular to periplasm | magnesium [extracellular] ⇌ magnesium [periplasm] | several | - | - | -
magnesium transport via ABC system, periplasmatic | ATP [cytoplasm] + H2O [cytoplasm] + magnesium [periplasm] → ADP [cytoplasm] + H+ [cytoplasm] + magnesium [cytoplasm] + phosphate [cytoplasm] | several | - | - | -
magnesium transport in/out via permease (no H+), periplasmatic | magnesium [cytoplasm] ⇌ magnesium [periplasm] | several | - | - | -
Menaquinone Secretion/ Uptake (Menaquinone 8), periplasmatic | Menaquinone 8 [cytoplasm] ⇌ Menaquinone 8 [periplasm] | several | - | - | -
Menaquinone 8 diffusion extracellular to periplasm | Menaquinone 8 [extracellular] ⇌ Menaquinone 8 [periplasm] | several | - | - | -
Mn2+ diffusion extracellular to periplasm | Mn2+ [extracellular] ⇌ Mn2+ [periplasm] | several | - | - | -
manganese transport in via proton symport, periplasmatic | H+ [periplasm] + Mn2+ [periplasm] → H+ [cytoplasm] + Mn2+ [cytoplasm] | several | - | - | -
Sodium diffusion extracellular to periplasm | Sodium [extracellular] ⇌ Sodium [periplasm] | several | - | - | -
nark, periplasmatic | Nitrite [cytoplasm] → Nitrite [periplasm] | several | - | - | -
Nitrite diffusion extracellular to periplasm | Nitrite [extracellular] ⇌ Nitrite [periplasm] | several | - | - | -
sodium transport out via proton antiport, periplasmatic | H+ [periplasm] + Sodium [cytoplasm] → H+ [cytoplasm] + Sodium [periplasm] | several | - | - | -
Nicotinamide transport by proton symport reversible, periplasmatic | H+ [cytoplasm] + Nicotinamide [cytoplasm] ⇌ H+ [periplasm] + Nicotinamide [periplasm] | several | - | - | -
Nicotinamide diffusion extracellular to periplasm | Nicotinamide [extracellular] ⇌ Nicotinamide [periplasm] | several | - | - | -
Nitrosochloramphenicol diffusion extracellular to periplasm | Nitrosochloramphenicol [extracellular] ⇌ Nitrosochloramphenicol [periplasm] | several | - | - | -
Nitrosochloramphenicol transport, reversible, hypothetical reaction, periplasmatic | Nitrosochloramphenicol [periplasm] ⇌ Nitrosochloramphenicol [cytoplasm] | several | - | - | -
Transport of Ammonium ion, periplasmatic | Ammonium [periplasm] ⇌ Ammonium [cytoplasm] | several | - | - | -
Ammonium diffusion extracellular to periplasm | Ammonium [extracellular] ⇌ Ammonium [periplasm] | several | - | - | -
nickel diffusion extracellular to periplasm | nickel [extracellular] ⇌ nickel [periplasm] | several | - | - | -
nickel transport via ABC system, periplasmatic | ATP [cytoplasm] + H2O [cytoplasm] + nickel [periplasm] → ADP [cytoplasm] + H+ [cytoplasm] + nickel [cytoplasm] + phosphate [cytoplasm] | several | - | - | -
Nitrazepam, Benzalin, Neozepam diffusion extracellular to periplasm | Nitrazepam, Benzalin, Neozepam [extracellular] ⇌ Nitrazepam, Benzalin, Neozepam [periplasm] | several | - | - | -
Nitrazepam transport, reversible, hypothetical reaction, periplasmatic | Nitrazepam, Benzalin, Neozepam [periplasm] ⇌ Nitrazepam, Benzalin, Neozepam [cytoplasm] | several | - | - | -
O2 transport in via diffusion, periplasmatic | O2 [periplasm] → O2 [cytoplasm] | several | - | - | -
O2 diffusion extracellular to periplasm | O2 [extracellular] ⇌ O2 [periplasm] | several | - | - | -
Protoheme diffusion extracellular to periplasm | Protoheme [extracellular] ⇌ Protoheme [periplasm] | several | - | - | -
Heme transport via ABC system, periplasmatic | ATP [cytoplasm] + H2O [cytoplasm] + Protoheme [periplasm] → ADP [cytoplasm] + H+ [cytoplasm] + Protoheme [cytoplasm] + phosphate [cytoplasm] | several | - | - | -
L-phenylalanine diffusion extracellular to periplasm | L-phenylalanine [extracellular] ⇌ L-phenylalanine [periplasm] | several | - | - | -
L-phenylalanine reversible transport via proton symport, periplasmatic | H+ [periplasm] + L-phenylalanine [periplasm] ⇌ H+ [cytoplasm] + L-phenylalanine [cytoplasm] | several | - | - | -
Pimelate diffusion extracellular to periplasm | Pimelate [extracellular] ⇌ Pimelate [periplasm] | several | - | - | -
pimelate transport via diffusion, reversible, periplasmatic | Pimelate [periplasm] ⇌ Pimelate [cytoplasm] | several | - | - | -
Transport of Orthophosphate, periplasmatic | H+ [periplasm] + phosphate [periplasm] ⇌ H+ [cytoplasm] + phosphate [cytoplasm] | several | - | - | -
hydrogenphosphate diffusion extracellular to periplasm | phosphate [extracellular] ⇌ phosphate [periplasm] | several | - | - | -
(R)-Pantothenate diffusion extracellular to periplasm | (R)-Pantothenate [extracellular] ⇌ (R)-Pantothenate [periplasm] | several | - | - | -
Pantothenate sodium symporter, periplasmatic | Sodium [periplasm] + (R)-Pantothenate [periplasm] → Sodium [cytoplasm] + (R)-Pantothenate [cytoplasm] | several | - | - | -
Diphosphate export via proton symport, periplasmatic | H+ [cytoplasm] + Diphosphate [cytoplasm] → H+ [periplasm] + Diphosphate [periplasm] | several | - | - | -
Diphosphate diffusion extracellular to periplasm | Diphosphate [extracellular] ⇌ Diphosphate [periplasm] | several | - | - | -
L-proline diffusion extracellular to periplasm | L-proline [extracellular] ⇌ L-proline [periplasm] | several | - | - | -
L-proline transport via ABC system, periplasmatic | ATP [cytoplasm] + H2O [cytoplasm] + L-proline [periplasm] → ADP [cytoplasm] + H+ [cytoplasm] + phosphate [cytoplasm] + L-proline [cytoplasm] | several | - | - | -
proline transporter, periplasmatic | Sodium [periplasm] + L-proline [periplasm] ⇌ Sodium [cytoplasm] + L-proline [cytoplasm] | several | - | - | -
Putrescine diffusion extracellular to periplasm | Putrescine [extracellular] ⇌ Putrescine [periplasm] | several | - | - | -
Putrescine-ABC transport, periplasmatic | ATP [cytoplasm] + H2O [cytoplasm] + Putrescine [periplasm] → ADP [cytoplasm] + H+ [cytoplasm] + phosphate [cytoplasm] + Putrescine [cytoplasm] | several | 3.6.3.31 | - | -
Pyridoxine diffusion extracellular to periplasm | Pyridoxine [extracellular] ⇌ Pyridoxine [periplasm] | several | - | - | -
Pyridoxine transport via ECF transporter, periplasmatic | ATP [cytoplasm] + H2O [cytoplasm] + Pyridoxine [periplasm] → ADP [cytoplasm] + H+ [cytoplasm] + phosphate [cytoplasm] + Pyridoxine [cytoplasm] | several | - | - | -
pyruvate diffusion extracellular to periplasm | Pyruvate [extracellular] ⇌ Pyruvate [periplasm] | several | - | - | -
Transport of Pyruvate Reversible via Proton Symport, periplasmatic | H+ [periplasm] + Pyruvate [periplasm] ⇌ H+ [cytoplasm] + Pyruvate [cytoplasm] | several | - | - | -
Riboflavin diffusion extracellular to periplasm | Riboflavin [extracellular] ⇌ Riboflavin [periplasm] | several | - | - | -
riboflavin transport in via proton symport reversible, periplasmatic | H+ [periplasm] + Riboflavin [periplasm] ⇌ H+ [cytoplasm] + Riboflavin [cytoplasm] | several | - | - | -
L-serine diffusion extracellular to periplasm | L-serine [extracellular] ⇌ L-serine [periplasm] | several | - | - | -
Major Facilitator (Mfs) Tcdb:2.A.18.8.1, periplasmatic | H+ [periplasm] + L-serine [periplasm] → H+ [cytoplasm] + L-serine [cytoplasm] | several | - | - | -
Major Facilitator (Mfs) Tcdb:2.A.1.44.1, periplasmatic | L-serine [periplasm] ⇌ L-serine [cytoplasm] | several | - | - | -
sulfate diffusion extracellular to periplasm | sulfate [extracellular] ⇌ sulfate [periplasm] | several | - | - | -
sulfate transport in via proton symport, periplasmatic | H+ [periplasm] + sulfate [periplasm] ⇌ H+ [cytoplasm] + sulfate [cytoplasm] | several | - | - | -
Spermidine diffusion extracellular to periplasm | Spermidine [extracellular] ⇌ Spermidine [periplasm] | several | - | - | -
spermidine transport via ABC system, periplasmatic | ATP [cytoplasm] + H2O [cytoplasm] + Spermidine [periplasm] → ADP [cytoplasm] + H+ [cytoplasm] + phosphate [cytoplasm] + Spermidine [cytoplasm] | several | 3.6.3.31 | - | -
Succinate diffusion extracellular to periplasm | Succinate [extracellular] ⇌ Succinate [periplasm] | several | - | - | -
succinate transport via proton symport, periplasmatic | H+ [periplasm] + Succinate [periplasm] ⇌ H+ [cytoplasm] + Succinate [cytoplasm] | several | - | - | -
Thiamin diffusion extracellular to periplasm | Thiamin [extracellular] ⇌ Thiamin [periplasm] | several | - | - | -
thiamine transport via ABC system, periplasmatic | ATP [cytoplasm] + H2O [cytoplasm] + Thiamin [periplasm] → ADP [cytoplasm] + H+ [cytoplasm] + phosphate [cytoplasm] + Thiamin [cytoplasm] | several | - | - | -
Thymidine diffusion extracellular to periplasm | Thymidine [extracellular] ⇌ Thymidine [periplasm] | several | - | - | -
Thymidine Transport in via Proton Symport Reversible, periplasmatic | H+ [periplasm] + Thymidine [periplasm] ⇌ H+ [cytoplasm] + Thymidine [cytoplasm] | several | - | - | -
tetradecanoate (n-C14:0) diffusion extracellular to periplasm | tetradecanoate (n-C14:0) [extracellular] ⇌ tetradecanoate (n-C14:0) [periplasm] | several | - | - | -
Tetradecanoate transport via proton symport, periplasmatic | H+ [periplasm] + tetradecanoate (n-C14:0) [periplasm] → H+ [cytoplasm] + tetradecanoate (n-C14:0) [cytoplasm] | several | - | - | -
Urea diffusion extracellular to periplasm | Urea [extracellular] ⇌ Urea [periplasm] | several | - | - | -
Urea Transport via Facilitate Diffusion, periplasmatic | Urea [periplasm] ⇌ Urea [cytoplasm] | several | - | - | -
L-valine diffusion extracellular to periplasm | L-valine [extracellular] ⇌ L-valine [periplasm] | several | - | - | -
L-valine reversible transport via proton symport, periplasmatic | H+ [periplasm] + L-valine [periplasm] ⇌ H+ [cytoplasm] + L-valine [cytoplasm] | several | - | - | -